One subsystem of output_orthofinder_from_HS (PaulineGHG/aucomana), a genome-scale metabolic model of an organism or community that the file does not name: 5 reactions and 5 genes.

1. UTP-glucose-1-phosphate uridylyltransferase
   α-D-glucopyranose 1-phosphate + H+ + UTP <=> UDP-α-D-glucose + diphosphate  (cytosol)
   Genes: EC042_1291

2. UDP-glucose 4-epimerase
   UDP-α-D-glucose <=> UDP-α-D-galactose  (cytosol)
   Genes: EC042_0779

3. galactose-1-phosphate uridylyltransferase
   H+ + UTP + α-D-galactose 1-phosphate <=> UDP-α-D-galactose + diphosphate  (cytosol)
   Genes: EC042_0778

4. alpha-galactosidase
   stachyose + H2O => raffinose + α-D-galactopyranose  (cytosol)
   Genes: EC042_4485

5. galactokinase
   α-D-galactopyranose + ATP <=> H+ + α-D-galactose 1-phosphate + ADP  (cytosol)
   Genes: EC042_0777

Genes: EC042_0777, EC042_1291, EC042_4485, EC042_0779, EC042_0778

Subsystem: stachyose degradation